Alanine, aspartate and glutamate metabolism - Halomonas sp. GFAJ-1
KEGG pathway hag00250
Organism: Halomonas sp. GFAJ-1 (Prokaryotes > Bacteria > other Gammaproteobacteria > Halomonas)
Projected from a reference pathway through KEGG orthologs, so not all of it need apply to this organism.
Class: Metabolism > Amino acid metabolism

GABA (gamma-Aminobutyrate) shunt (module M00027, complete in this genome):
Step 1: L-Glutamate => 4-Aminobutanoate. L-Glutamate <=> 4-Aminobutanoate + CO2 (R00261, EC 4.1.1.15). Catalysed by glutamate decarboxylase: BB497_10040.
Step 2: 4-Aminobutanoate <=> Succinate semialdehyde. 4-Aminobutanoate + 2-Oxoglutarate <=> Succinate semialdehyde + L-Glutamate (R01648, EC 2.6.1.19). Catalysed by 4-aminobutyrate aminotransferase / (S)-3-amino-2-methylpropionate transaminase / 5-aminovalerate transaminase: BB497_05750, BB497_00415.
Step 3: Succinate semialdehyde => Succinate. Succinate semialdehyde + NAD+ + H2O <=> Succinate + NADH + H+ (R00713, EC 1.2.1.16). Catalysed by succinate-semialdehyde dehydrogenase / glutarate-semialdehyde dehydrogenase: gabD (BB497_05745), BB497_07905, gabD (BB497_11840). Alternatively: Succinate semialdehyde + NADP+ + H2O <=> Succinate + NADPH + H+ (R00714, EC 1.2.1.16, 1.2.1.79). Catalysed by succinate-semialdehyde dehydrogenase / glutarate-semialdehyde dehydrogenase: gabD, BB497_07905.

Further reactions:
* L-Glutamate <=> Ammonia + 2-Oxoglutarate. L-Glutamate + NAD+ + H2O <=> 2-Oxoglutarate + Ammonia + NADH + H+ (R00243, EC 1.4.1.2). Catalysed by glutamate dehydrogenase: BB497_08740.
* L-Glutamate <=> Ammonia + 2-Oxoglutarate. L-Glutamate + NADP+ + H2O <=> 2-Oxoglutarate + Ammonia + NADPH + H+ (R00248, EC 1.4.1.13, 1.4.1.4). Catalysed by glutamate dehydrogenase (NADP+): BB497_02505, BB497_09750; glutamate synthase (NADPH) large chain: BB497_00325; glutamate synthase (NADPH) small chain: BB497_00320.
* L-Glutamine + 2-Oxoglutarate => L-Glutamate. 2 L-Glutamate + NADP+ <=> L-Glutamine + 2-Oxoglutarate + NADPH + H+ (R00114, EC 1.4.1.13). Catalysed by glutamate synthase (NADPH) large chain: BB497_00325; glutamate synthase (NADPH) small chain: BB497_00320.
* L-Glutamate => L-Glutamine. ATP + L-Glutamate + Ammonia <=> ADP + Orthophosphate + L-Glutamine (R00253, EC 6.3.1.2). Catalysed by glutamine synthetase: BB497_02700.
* L-Glutamine => Ammonia + L-Glutamate. L-Glutamine + H2O <=> L-Glutamate + Ammonia (R00256, EC 3.5.1.2, 6.3.5.5). Catalysed by glutaminase: BB497_14055; carbamoyl-phosphate synthase large subunit: BB497_02330; carbamoyl-phosphate synthase small subunit: BB497_02335.
* L-Glutamine => Carbamoyl phosphate. 2 ATP + L-Glutamine + HCO3- + H2O <=> 2 ADP + Orthophosphate + L-Glutamate + Carbamoyl phosphate (R00575, EC 6.3.5.5). Catalysed by carbamoyl-phosphate synthase large subunit: BB497_02330; carbamoyl-phosphate synthase small subunit: BB497_02335.
* 2-Oxoglutaramate => 2-Oxoglutarate. 2-Oxoglutaramate + H2O <=> 2-Oxoglutarate + Ammonia (R00269, EC 3.5.1.3). Catalysed by omega-amidase: BB497_12895.
* L-Glutamine => D-Glucosamine 6-phosphate. L-Glutamine + D-Fructose 6-phosphate <=> L-Glutamate + D-Glucosamine 6-phosphate (R00768, EC 2.6.1.16). Catalysed by glutamine---fructose-6-phosphate transaminase (isomerizing): BB497_04115.
* L-Glutamine => 5-Phosphoribosylamine. 5-Phosphoribosylamine + Diphosphate + L-Glutamate <=> L-Glutamine + 5-Phospho-alpha-D-ribose 1-diphosphate + H2O (R01072, EC 2.4.2.14). Catalysed by amidophosphoribosyltransferase: BB497_13625.
* (S)-1-Pyrroline-5-carboxylate <=> L-Glutamate. (S)-1-Pyrroline-5-carboxylate + NAD+ + 2 H2O <=> L-Glutamate + NADH + H+ (R00707, EC 1.2.1.88). Catalysed by RHH-type transcriptional regulator, proline utilization regulon repressor / proline dehydrogenase / delta 1-pyrroline-5-carboxylate dehydrogenase: BB497_14475, BB497_14485.
* (S)-1-Pyrroline-5-carboxylate <=> L-Glutamate. (S)-1-Pyrroline-5-carboxylate + NADP+ + 2 H2O <=> L-Glutamate + NADPH + H+ (R00708, EC 1.2.1.88). Catalysed by RHH-type transcriptional regulator, proline utilization regulon repressor / proline dehydrogenase / delta 1-pyrroline-5-carboxylate dehydrogenase: BB497_14475, BB497_14485.
* L-Alanine <=> Pyruvate. L-Alanine + 2-Oxoglutarate <=> Pyruvate + L-Glutamate (R00258, EC 2.6.1.2). Catalysed by alanine-synthesizing transaminase: BB497_08780.
* Pyruvate => L-Alanine. L-Alanine + NAD+ + H2O <=> Pyruvate + Ammonia + NADH + H+ (R00396, EC 1.4.1.1). Catalysed by alanine dehydrogenase: BB497_01180.
* 2-Oxosuccinamate => Oxaloacetate. 2-Oxosuccinamate + H2O <=> Oxaloacetate + Ammonia (R00348, EC 3.5.1.3). Catalysed by omega-amidase: BB497_12895.
* L-Aspartate <=> Oxaloacetate. L-Aspartate + 2-Oxoglutarate <=> Oxaloacetate + L-Glutamate (R00355, EC 2.6.1.1). Catalysed by aspartate aminotransferase: BB497_13595.
* L-Aspartate => Oxaloacetate. L-Aspartate + H2O + Oxygen <=> Oxaloacetate + Ammonia + Hydrogen peroxide (R00357, EC 1.4.3.16). Catalysed by L-aspartate oxidase: BB497_14955.
* L-Asparagine => L-Aspartate. L-Asparagine + H2O <=> L-Aspartate + Ammonia (R00485, EC 3.5.1.1). Catalysed by L-asparaginase: BB497_13340.
* L-Aspartate => N6-(1,2-Dicarboxyethyl)-AMP. GTP + IMP + L-Aspartate <=> GDP + Orthophosphate + N6-(1,2-Dicarboxyethyl)-AMP (R01135, EC 6.3.4.4). Catalysed by adenylosuccinate synthase: BB497_10340.
* N6-(1,2-Dicarboxyethyl)-AMP => Fumarate. N6-(1,2-Dicarboxyethyl)-AMP <=> Fumarate + AMP (R01083, EC 4.3.2.2). Catalysed by adenylosuccinate lyase: BB497_08650.
* L-Aspartate => N-Carbamoyl-L-aspartate. Carbamoyl phosphate + L-Aspartate <=> Orthophosphate + N-Carbamoyl-L-aspartate (R01397, EC 2.1.3.2). Catalysed by aspartate carbamoyltransferase catalytic subunit: BB497_03665.
* L-Aspartate => N-(L-Arginino)succinate. ATP + L-Citrulline + L-Aspartate <=> AMP + Diphosphate + N-(L-Arginino)succinate (R01954, EC 6.3.4.5). Catalysed by argininosuccinate synthase: BB497_11900.
* N-(L-Arginino)succinate => Fumarate. N-(L-Arginino)succinate <=> Fumarate + L-Arginine (R01086, EC 4.3.2.1). Catalysed by argininosuccinate lyase: BB497_04445.

Modules complete in this genome:
* GABA (gamma-Aminobutyrate) shunt (M00027)
